Phenylalanine metabolism in Listeria monocytogenes serotype 4b str. LL195
Subsystem of Path2Models BMID000000142225, a genome-scale metabolic model of Listeria monocytogenes serotype 4b str. LL195. It holds 7 reactions and 6 genes.
The model assigns no subsystems; reactions are grouped by the KEGG pathway of their KEGG reaction, so a group may be only a fragment of its pathway. Arrows are two-way because the pipeline did not curate directions.

- 2-oxoglutarate + L-phenylalanine <-> keto-phenylpyruvate + L-glutamate in the intracellular. L-Phenylalanine:2-oxoglutarate aminotransferase (EC 2.6.1.1, 2.6.1.24, 2.6.1.42, 2.6.1.5, 2.6.1.57, 2.6.1.58, 2.6.1.60, 2.6.1.7, 2.6.1.9), encoded by BN389_19500 or BN389_19220.
- 2-oxoglutarate + D-phenylalanine zwitterion <-> keto-phenylpyruvate + D-glutamate in the intracellular. D-Phenylalanine:2-oxoglutarate aminotransferase (EC 2.6.1.21), encoded by BN389_16420.
- H2O + NAD(+) + L-phenylalanine <-> H(+) + NADH(2-) + NH4(+) + keto-phenylpyruvate in the intracellular. L-phenylalanine:NAD+ oxidoreductase (deaminating) (EC 1.4.1.20, 1.4.1.9), encoded by BN389_19220 or BN389_19500.
- H(+) + NADH(2-) + acetyl-CoA(4-) <-> CoA + acetaldehyde + NAD(+) in the intracellular. acetaldehyde:NAD+ oxidoreductase (CoA-acetylating) (EC 1.2.1.10), encoded by BN389_16580.
- H(+) + H2O + 2-phenylacetamide <-> H(+) + NH4(+) + phenylacetate in the intracellular. 2-phenylacetamide amidohydrolase (EC 3.5.1.4), encoded by BN389_08770 or BN389_25630.
- H2O + dioxygen + L-phenylalanine <-> NH4(+) + keto-phenylpyruvate + hydrogen peroxide in the intracellular. L-Phenylalanine:oxygen oxidoreductase (deaminating) (EC 1.4.3.2), encoded by BN389_19220 or BN389_19500.
- pyruvate + L-phenylalanine <-> keto-phenylpyruvate + L-alanine zwitterion in the intracellular. L-phenylalanine:pyruvate aminotransferase (EC 2.6.1.58), encoded by BN389_19220 or BN389_19500.